Tyrosine, Tryptophan, and Phenylalanine Metabolism in an organism or community that the file does not name
Subsystem of SRR9220024.asm1 (Gibbons-Lab/2021_microbiome_course_data), a genome-scale metabolic model of an organism or community that the file does not name. It holds 21 reactions and 19 genes.
The model file names no subsystems; reactions are grouped by the subsystem or pathway that their identifiers have in BiGG, VMH, KEGG or MetaCyc, so a group may be only a fragment of its pathway.

1. Amidase, EC 3.5.1.11, 3.5.1.4
   H2O + 2 Phenylacetamide -> Ammonium + Phenylacetic acid  (cytosol)
   Genes: k141_12_152 or k141_15_31

2. 3-deoxy-D-arabino-heptulosonate 7-phosphate synthetase, EC 2.5.1.54
   D-Erythrose 4-phosphate + H2O + Phosphoenolpyruvate -> 2-Dehydro-3-deoxy-D-arabino-heptonate 7-phosphate + Phosphate  (cytosol)
   Genes: k141_43_34

3. 3-dehydroquinate synthase, EC 4.2.3.4
   2-Dehydro-3-deoxy-D-arabino-heptonate 7-phosphate -> 3-Dehydroquinate + Phosphate  (cytosol)
   Genes: k141_43_35

4. 3-dehydroquinate dehydratase, irreversible, EC 4.2.1.10
   3-Dehydroquinate -> 3-Dehydroshikimate + H2O  (cytosol)
   Genes: k141_15_254 or k141_15_93 or k141_43_35 or k141_7_3

5. Shikimate dehydrogenase, EC 1.1.1.25, 1.1.1.282
   3-Dehydroshikimate + H+ + NADPH <-> NADP+ + Shikimate  (cytosol)
   Genes: k141_12_111 or k141_43_35

6. Shikimate kinase, EC 2.7.1.71
   ATP + Shikimate -> ADP + H+ + Shikimate 5-phosphate  (cytosol)
   Genes: k141_43_35 or k141_43_39

7. 3-phosphoshikimate 1-carboxyvinyltransferase, EC 2.5.1.19
   Phosphoenolpyruvate + Shikimate 5-phosphate <-> 5-O-(1-Carboxyvinyl)-3-phosphoshikimate + Phosphate  (cytosol)
   Genes: k141_43_35 or k141_43_38

8. Chorismate synthase, EC 4.2.3.5
   5-O-(1-Carboxyvinyl)-3-phosphoshikimate -> Chorismate + Phosphate  (cytosol)
   Genes: k141_43_36

9. Chorismate mutase, EC 5.4.99.5
   Chorismate -> Prephenate  (cytosol)
   Genes: k141_43_34 or k141_43_40 or k141_6_13

10. Prephenate dehydrogenase, EC 1.3.1.12
   NAD+ + Prephenate -> 3-(4-Hydroxyphenyl)pyruvate + CO2 + NADH  (cytosol)
   Genes: k141_43_37 or k141_43_38

11. Tyrosine transaminase, EC 2.6.1.1, 2.6.1.5, 2.6.1.57, 2.6.1.9
   2-Oxoglutarate + L-Tyrosine <-> 3-(4-Hydroxyphenyl)pyruvate + L-Glutamate  (cytosol)
   Genes: k141_43_20 or k141_55_20 or k141_55_38 or k141_65_4 or k141_7_146

12. Tyrosine transaminase  irreversible, EC 2.6.1.1, 2.6.1.5, 2.6.1.57, 2.6.1.9
   3-(4-Hydroxyphenyl)pyruvate + L-Glutamate -> 2-Oxoglutarate + L-Tyrosine  (cytosol)
   Genes: k141_7_146

13. Phenylalanine transaminase, EC 2.6.1.1, 2.6.1.5, 2.6.1.57, 2.6.1.9
   2-Oxoglutarate + L-Phenylalanine <-> L-Glutamate + Phenylpyruvate  (cytosol)
   Genes: k141_43_20 or k141_55_20 or k141_55_38 or k141_65_4 or k141_7_146

14. Prephenate dehydrogenase  NADP, EC 1.3.1.13
   NADP+ + Prephenate -> 3-(4-Hydroxyphenyl)pyruvate + CO2 + NADPH  (cytosol)
   Genes: k141_43_37

15. Prephenate dehydratase, EC 4.2.1.51, 4.2.1.91
   H+ + Prephenate -> CO2 + H2O + Phenylpyruvate  (cytosol)
   Genes: k141_43_40

16. Quinate dehydrogenase, EC 1.1.1.24, 1.1.1.282
   NAD+ + Quinate -> 3-Dehydroquinate + H+ + NADH  (cytosol)
   Genes: k141_12_111

17. Quinate dehydrogenase (NADP)
   NADP+ + Quinate -> 3-Dehydroquinate + H+ + NADPH  (cytosol)
   Genes: k141_12_111

18. Anthranilate phosphoribosyltransferase, EC 2.4.2.18
   Anthranilate + 5-Phospho-alpha-D-ribose 1-diphosphate -> Diphosphate + N-(5-Phospho-D-ribosyl)anthranilate  (cytosol)

19. Phosphoribosylanthranilate isomerase (irreversible), EC 5.3.1.24
   N-(5-Phospho-D-ribosyl)anthranilate -> 1-(2-Carboxyphenylamino)-1-deoxy-D-ribulose 5-phosphate  (cytosol)

20. Indole-3-glycerol-phosphate synthase, EC 4.1.1.48
   1-(2-Carboxyphenylamino)-1-deoxy-D-ribulose 5-phosphate + H+ -> C'-(3-Indolyl)-glycerol 3-phosphate + CO2 + H2O  (cytosol)

21. Tryptophan synthase (indoleglycerol phosphate), EC 4.2.1.20
   C'-(3-Indolyl)-glycerol 3-phosphate + L-Serine -> Glyceraldehyde 3-phosphate + H2O + L-Tryptophan  (cytosol)